Taurine and hypotaurine metabolism in Lacticaseibacillus casei UW1
Subsystem of Lactobacillus casei UW1 (Tjmoutinho/Lactobacillus), a genome-scale metabolic model of Lacticaseibacillus casei UW1. It holds 3 reactions and 4 genes.
The model file names no subsystems; reactions are grouped by the subsystem or pathway that their identifiers have in BiGG, VMH, KEGG or MetaCyc, so a group may be only a fragment of its pathway.

reaction | equation | compartment | EC | gene rule | PMID
rxn00225_c: ATP:acetate phosphotransferase | ATP + Acetate ⇌ ADP + Acetylphosphate | cytosol | 2.7.2.1, 2.7.2.15 | 1051660_._3_._peg_._1700 or 1051660_._3_._peg_._2213 | -
rxn00173_c: acetyl-CoA:phosphate acetyltransferase | Phosphate + Acetyl-CoA ⇌ CoA + Acetylphosphate | cytosol | 2.3.1.8 | 1051660_._3_._peg_._982 | -
rxn14301_c: L-arginine:taurine amidinotransferase | L-Arginine + Taurine ⇌ Ornithine + Taurocyamine | cytosol | 2.1.4.1 | 1051660_._3_._peg_._3007 | -

Genes: 1051660_._3_._peg_._1700, 1051660_._3_._peg_._2213, 1051660_._3_._peg_._3007, 1051660_._3_._peg_._982